mergedModel (LewisLabUCSD/celegans_reconciliation): beta-alanine betaine biosynthesis
Organism: Caenorhabditis elegans
3 reactions and 1 gene.

1. RXN 6461 c (R_RXN_6461_c)
   S-Adenosyl-L-methionine + Beta-alanine => H+ + S-Adenosyl-L-homocysteine + N-methyl-beta-alanine  (cytosol)
   Genes: anmt-3
   Note: Synonyms: none
proteins: T07C12.9
citations:

2. RXN 6462 c (R_RXN_6462_c)
   S-Adenosyl-L-methionine + N-methyl-beta-alanine => H+ + S-Adenosyl-L-homocysteine + N,N-dimethyl-beta-alanine  (cytosol)
   Genes: anmt-3
   Note: Synonyms: none
proteins: T07C12.9
citations:

3. RXN 6464 c (R_RXN_6464_c)
   S-Adenosyl-L-methionine + N,N-dimethyl-beta-alanine => H+ + S-Adenosyl-L-homocysteine + Beta-alanine betaine  (cytosol)
   Genes: anmt-3
   Note: Synonyms: none
proteins: T07C12.9
citations: